867 (emmaatlls/git_repository_emma): Alternate Carbon and Nitrogen source, Amines and Polyamines Metabolism
Organism: an organism or community that the file does not name
9 reactions and 3 genes.
The model file names no subsystems; reactions are grouped by the subsystem or pathway that their identifiers have in BiGG, VMH, KEGG or MetaCyc, so a group may be only a fragment of its pathway.

1. CHOLINE-SULFATASE-RXN (CHOLSH), EC 3.1.6.6
   Choline sulfate + H2O → Choline + H+ + Sulfate  (cytosol)

2. Creatinase (CREAT)
   Creatine cytosol + H2O → Sarcosine + Urea  (cytosol)

3. Dimethylglycine dehydrogenase (DMGDH2)
   N,N-Dimethylglycine + H2O + NAD+ ⇌ Formaldehyde + H+ + NADH + Sarcosine  (cytosol)

4. Sarcosine oxidase  tetrahydrofolate dependent (SARCOX2)
   O2 + Sarcosine + 5,6,7,8-Tetrahydrofolate → Glycine + Hydrogen peroxide + 5,10-Methylenetetrahydrofolate  (cytosol)
   Genes: NKCLLO_02626

5. Carnitine 3 dehydrogenase (CRNDH)
   L-Carnitine + NAD+ → 3 dehydrocarnitine + H+ + NADH  (cytosol)

6. 3 oxoacid CoA transferase  Succinyl CoA dehydrocarnitine (OCOAT4)
   3 dehydrocarnitine + Succinyl-CoA → 3 dehydrocarnitine coenzyme A + Succinate  (cytosol)
   Genes: NKCLLO_02883 and NKCLLO_02884

7. Glycine betaine CoA C acetyltransferase (GLYBACT1r)
   CoA + 3 dehydrocarnitine coenzyme A ⇌ Acetyl-CoA + Glycine betaine coenzyme A  (cytosol)

8. Glycine betaine CoA thioesterase (GLYBCOAT)
   Glycine betaine coenzyme A + H2O → CoA + Glycine betaine + H+  (cytosol)

9. Glycine betaine demethylase (GBDM)
   Glycine betaine + H2O + O2 → N,N-Dimethylglycine + Formaldehyde + Hydrogen peroxide  (cytosol)

Genes: NKCLLO_02883, NKCLLO_02884, NKCLLO_02626